One subsystem of filtered-Reactions.tbl (DriesClose/Validation-PaRMMoSaHN), a genome-scale metabolic model of an organism or community that the file does not name: 3 reactions and 1 gene.

- 2-Oxoglutarate + L-Leucine <=> L-Glutamate + 4MOP in the cytosol. L-Leucine:2-oxoglutarate aminotransferase (EC 2.6.1.42), encoded by KMAKEL_03075. KEGG R01090; MetaNetX MNXR96229.
- 2-Oxoglutarate + L-Valine <=> L-Glutamate + 3-Methyl-2-oxobutanoate in the cytosol. L-Valine:2-oxoglutarate aminotransferase (EC 2.6.1.42), encoded by KMAKEL_03075. KEGG R01214; MetaNetX MNXR96230.
- 2-Oxoglutarate + L-Isoleucine <=> L-Glutamate + 3MOP in the cytosol. L-Isoleucine:2-oxoglutarate aminotransferase (EC 2.6.1.42), encoded by KMAKEL_03075. KEGG R02199; MetaNetX MNXR96228.

Subsystem: L-valine degradation I